One subsystem of bin.3.permissive (franciscozorrilla/metaGEM), a genome-scale metabolic model of an organism or community that the file does not name: 10 reactions and 7 genes.
The model file names no subsystems; reactions are grouped by the subsystem or pathway that their identifiers have in BiGG, VMH, KEGG or MetaCyc, so a group may be only a fragment of its pathway.

1. Cystathionine b-lyase, EC 4.4.1.8
   L-Cystathionine + H2O → L-Homocysteine + Ammonium + Pyruvate  (cytosol)
   Genes: NODE_1_length_17453_cov_4_168065

2. Homocysteine S-methyltransferase, EC 2.1.1.10
   S-Adenosyl-L-methionine + L-Homocysteine → S-Adenosyl-L-homocysteine + H+ + L-Methionine  (cytosol)
   Genes: NODE_583_length_882_cov_4_391778

3. Cytosine 5 methyltransferase, EC 2.1.1.37
   S-Adenosyl-L-methionine + Cytosine ⇌ S-Adenosyl-L-homocysteine + H+ + 5-Methylcytosine  (cytosol)

4. Adenosylhomocysteinase, EC 3.3.1.1
   S-Adenosyl-L-homocysteine + H2O ⇌ Adenosine + L-Homocysteine  (cytosol)

5. Methionine synthase, EC 2.1.1.13
   5-Methyltetrahydrofolate + L-Homocysteine → H+ + L-Methionine + 5,6,7,8-Tetrahydrofolate  (cytosol)
   Genes: NODE_398_length_1527_cov_3_665082 or NODE_552_length_1004_cov_4_187566 or NODE_583_length_882_cov_4_391778

6. Methionine adenosyltransferase, EC 2.5.1.6
   ATP + H2O + L-Methionine → S-Adenosyl-L-methionine + Phosphate + Diphosphate  (cytosol)
   Genes: NODE_443_length_1358_cov_3_650806

7. Homoserine O trans acetylase, EC 2.3.1.31
   Acetyl-CoA + L-Homoserine ⇌ CoA + O Acetyl L homoserine  (cytosol)
   Genes: NODE_184_length_3013_cov_3_787694

8. O acetylhomoserine  thiol  lyase, EC 2.5.1.49
   Hydrogen sulfide + O Acetyl L homoserine → Acetate + H+ + L-Homocysteine  (cytosol)
   Genes: NODE_184_length_3013_cov_3_787694 or NODE_32_length_6831_cov_3_409534

9. Homoserine O-succinyltransferase, EC 2.3.1.46
   L-Homoserine + Succinyl-CoA → CoA + O-Succinyl-L-homoserine  (cytosol)

10. O-succinylhomoserine lyase (H2S), EC 2.5.1.48
   Hydrogen sulfide + O-Succinyl-L-homoserine → H+ + L-Homocysteine + Succinate  (cytosol)
   Genes: NODE_184_length_3013_cov_3_787694

Genes: NODE_184_length_3013_cov_3_787694, NODE_32_length_6831_cov_3_409534, NODE_1_length_17453_cov_4_168065, NODE_583_length_882_cov_4_391778, NODE_443_length_1358_cov_3_650806, NODE_398_length_1527_cov_3_665082, NODE_552_length_1004_cov_4_187566

Subsystem: Methionine Metabolism